One subsystem of AGORA 1.03 Lactococcus raffinolactis 4877, a genome-scale metabolic model of Lactococcus raffinolactis 4877: 13 reactions and 13 genes.

- N-acetyl-D-glucosamine + ATP => N-acetyl-D-glucosamine 6-phosphate(2-) + ADP + proton in the cytosol. N-Acetylglucosamine Kinase (EC 2.7.1.59), no gene assigned.
- N-acetyl-D-glucosamine 6-phosphate(2-) <=> N-Acetyl-D-glucosamine 1-phosphate in the cytosol. Phosphoacetylglucosamine Mutase (EC 5.4.2.3), encoded by g.25584.CDS.1540.
- N-Acetyl-D-glucosamine 1-phosphate + proton + UTP => Diphosphate + UDP-N-acetyl-alpha-D-glucosamine(2-) in the cytosol. UDP-N-Acetylglucosamine Diphosphorylase (EC 2.7.7.23), encoded by 1215915.3.peg.1565.
- UDP-N-acetyl-alpha-D-glucosamine(2-) <=> UDP-N-acetyl-D-mannosamine in the cytosol. UDP-N-acetylglucosamine 2-epimerase (EC 5.1.3.14), encoded by g.25584.CDS.1831.
- UDP-N-acetyl-D-mannosamine + Undecaprenyl diphospho N-acetyl-glucosamine <=> N-Acetyl-beta-D-mannosaminyl-1,4-N-acetyl-D- glucosaminyldiphosphoundecaprenol + proton + UDP in the cytosol. beta-1,4-N-acetylmannosaminyltransferase, encoded by unknown gene.
- Water + UDP-N-acetyl-alpha-D-glucosamine(2-) <=> N-acetyl-D-mannosamine + proton + UDP in the cytosol. UDP-N-acetyl-D-glucosamine 2-epimerase (Hydrolysis) (EC 3.2.1.183, 5.1.3.14, 5.1.3.7), encoded by g.25584.CDS.1831.
- N-acetyl-D-mannosamine + ATP => N-acetyl-D-mannosamine 6-phosphate(2-) + ADP + proton in the cytosol. N-Acetyl-D-Mannosamine Kinase (EC 2.7.1.60), encoded by g.25584.CDS.1374 or g.25584.CDS.1955.
- UDP-N-acetyl-alpha-D-glucosamine(2-) <=> UDP-N-acetyl-D-galactosamine(2-) in the cytosol. UDP-N-Acetylglucosamine 4-Epimerase (EC 5.1.3.2, 5.1.3.7), encoded by g.25584.CDS.391.
- Phosphoenolpyruvate + UDP-N-acetyl-alpha-D-glucosamine(2-) <=> hydrogenphosphate + UDP-N-acetyl-3-O-(1-carboxyvinyl)-D-glucosamine in the cytosol. UDP-N-acetylglucosamine 1-carboxyvinyltransferase (EC 2.5.1.7), encoded by g.25584.CDS.1691 or g.25584.CDS.1497.
- N-acetyl-D-glucosamine 6-phosphate(2-) + Water => acetate + D-Glucosamine 6-phosphate in the cytosol. N-Acetylglucosamine-6-Phosphate Deacetylase (EC 3.5.1.25), encoded by g.25584.CDS.491 or g.25584.CDS.476.
- D-Glucosamine 6-phosphate + Water => D-Fructose 6-phosphate + Ammonium in the cytosol. Glucosamine-6-Phosphate Deaminase (EC 3.5.99.6), encoded by g.25584.CDS.428.
- D-Fructose 6-phosphate + L-glutamine => D-Glucosamine 6-phosphate + L-glutamate(1-) in the cytosol. Glutamine-Fructose-6-Phosphate Transaminase (EC 2.6.1.16), encoded by 1215915.3.peg.1496.
- UDP-D-galactose(2-) => UDP-D-galacto-1,4-furanose in the cytosol. UDPgalactopyranose mutase (EC 5.4.99.9), encoded by g.25584.CDS.1522.

Genes: g.25584.CDS.1540, g.25584.CDS.491, g.25584.CDS.476, g.25584.CDS.1374, g.25584.CDS.1955, g.25584.CDS.428, 1215915.3.peg.1496, g.25584.CDS.1831, g.25584.CDS.391, g.25584.CDS.1691, g.25584.CDS.1497, 1215915.3.peg.1565, g.25584.CDS.1522

Subsystem: Aminosugar metabolism